480.345 (emmamglass/Bacterial_Pathogens_GENRE_Database): Vitamin B6 metabolism
Organism: Moraxella catarrhalis
15 reactions and 9 genes.
The model file names no subsystems; reactions are grouped by the subsystem or pathway that their identifiers have in BiGG, VMH, KEGG or MetaCyc, so a group may be only a fragment of its pathway.
The model names genes by KEGG entries, such as rsk:RSKD131_0231. These are probably homologs, not this organism's own genes.

reaction | equation | compartment | EC | gene rule | PMID
2.7.1.35 (Plastidal) | Pyridoxol + ATP ⇌ Pyridoxine phosphate + ADP + H+ | cytosol | 2.7.1.-, 2.7.1.35 | rsk:RSKD131_0231 | -
1.4.3.5 (Plastidal) | O2 + Pyridoxine phosphate → Pyridoxal phosphate + H2O2 | cytosol | 1.4.3.5 | mct:MCR_0701 | -
Rxnbwi-11.D | Pyridoxal + ATP ⇌ Pyridoxal phosphate + ADP + H+ | cytosol | 2.7.1.35 | rsk:RSKD131_0231 | -
R07456 | Pyridoxal phosphate + L-Glutamate → L-Glutamine + Glyceraldehyde3-phosphate + D-Ribulose5-phosphate | cytosol | - | minf:MESINF_0478 | -
2.7.1.35 (Plastidal) | PM + ATP ⇌ Pyridoxamine phosphate + ADP + H+ | cytosol | 2.7.1.35 | rsk:RSKD131_0231 | -
1.4.3.5 (Plastidal) | H2O + O2 + Pyridoxamine phosphate → NH3 + Pyridoxal phosphate + H2O2 | cytosol | 1.4.3.5 | mct:MCR_0701 | -
O-Phospho-4-hydroxy-L-threonine phospho-lyase (adding water) | 4-(Phosphonooxy)-threonine + H2O → 4-Hydroxy-L-threonine + Phosphate | cytosol | 4.2.3.1 | mct:MCR_1894 | -
O-Phospho-4-hydroxy-L-threonine:2-oxoglutarate aminotransferase | 4-(Phosphonooxy)-threonine + 2-Oxoglutarate ⇌ L-Glutamate + 2-Oxo-3-hydroxy-4-phosphobutanoate | cytosol | 2.6.1.52 | mct:MCR_1203 | -
4-phospho-D-erythronate:NAD+ 2-oxidoreductase | 4-Phosphoerythronate + NAD ⇌ 2-Oxo-3-hydroxy-4-phosphobutanoate + NADH + H+ | cytosol | 1.1.1.290 | mcs:DR90_1495 | -
Pyridoxine:oxygen oxidoreductase (deaminating) | O2 + Pyridoxol → H2O2 + Pyridoxal | cytosol | 1.1.3.12, 1.4.3.5 | mct:MCR_0701 | -
Pyridoxamine:oxygen oxidoreductase (deaminating) | PM + H2O + O2 → NH3 + H2O2 + Pyridoxal | cytosol | 1.4.3.5 | mct:MCR_0701 | -
NAD-dependent threonine 4-phosphate dehydrogenase | NAD + 4-(Phosphonooxy)-threonine ⇌ 2-Amino-3-oxo-4-phosphonooxybutyrate + NADH + H+ | cytosol | 1.1.1.262 | mct:MCR_1033 | -
rxn05116 | H+ + 2-Amino-3-oxo-4-phosphonooxybutyrate → CO2 + 3-Amino-2-oxopropyl phosphate | cytosol | - | mct:MCR_1033 | -
pyridoxine 5'-phosphate synthase | 3-Amino-2-oxopropyl phosphate + 1-deoxy-D-xylulose5-phosphate → 2 H2O + Phosphate + H+ + Pyridoxine phosphate | cytosol | 2.6.99.2 | dpr:Despr_1292 or mcat:MC25239_01613 | -
D-erythrose 4-phosphate:NAD+ oxidoreductase | H2O + NAD + D-Erythrose4-phosphate ⇌ 4-Phosphoerythronate + NADH + 2 H+ | cytosol | 1.2.1.72 | - | -